Polyketide sugar unit biosynthesis in Bacteroides fragilis YCH46
Subsystem of 295405.11 (emmamglass/PATHGENN), a genome-scale metabolic model of Bacteroides fragilis YCH46. It holds 4 reactions and 4 genes.
The model file names no subsystems; reactions are grouped by the subsystem or pathway that their identifiers have in BiGG, VMH, KEGG or MetaCyc, so a group may be only a fragment of its pathway.
The model names genes by KEGG entries, such as esh:C1N69_14925. These are probably homologs, not this organism's own genes.

1. dTDP-4-amino-4,6-dideoxy-D-glucose:2-oxoglutarate aminotransferase (rxn01999_c), EC 2.6.1.33
   dTDP-4-amino-4,6-dideoxy-D-glucose + 2-Oxoglutarate <-> L-Glutamate + dTDP-4-oxo-6-deoxy-D-glucose  (cytosol)
   Genes: esh:C1N69_14925 or sen:SACE_0716

2. rxn04290 (rxn04290_c), EC 4.2.1.-
   dTDP-4-oxo-6-deoxy-D-glucose -> dTDP 1-ester with (6R)-5,6-dihydro-4-hydroxy-6-methyl-5-oxo-2H-pyran + H2O  (cytosol)
   Genes: bfr:BF0809

3. rxn06929 (rxn06929_c), EC 4.2.1.-, 4.2.1.159
   dTDP-4-oxo-6-deoxy-D-glucose -> H2O + dTDP-3,4-dioxo-2,6-dideoxy-D-glucose  (cytosol)
   Genes: bfr:BF0809

4. dTDP-4-oxo-2,6-dideoxy-D-glucose:NADP+ 3-oxidoreductase (rxn14275_c), EC 1.1.1.-
   dTDP-3,4-dioxo-2,6-dideoxy-D-glucose + NADPH + H+ <-> dTDP-4-oxo-2,6-dideoxy-D-glucose + NADP  (cytosol)
   Genes: bfr:BF0810

Genes: bfr:BF0810, esh:C1N69_14925, sen:SACE_0716, bfr:BF0809